Tyrosine metabolism in an organism or community that the file does not name
Subsystem of 5C01 (sirno/niche_expansion_data), a genome-scale metabolic model of an organism or community that the file does not name. It holds 6 reactions and 7 genes.
The model file names no subsystems; reactions are grouped by the subsystem or pathway that their identifiers have in BiGG, VMH, KEGG or MetaCyc, so a group may be only a fragment of its pathway.

- 3-(4-Hydroxyphenyl)pyruvate + O2 -> CO2 + Homogentisate in the cytosol. 4 Hydroxyphenylpyruvateoxygen oxidoreductase (EC 1.13.11.27), no gene assigned.
- O2 + Homogentisate -> H+ + 4 Maleylacetoacetate in the cytosol. Homogentisateoxygen 1 2 oxidoreductase  decyclizing (EC 1.13.11.5), encoded by SEED_fig_1060_9_peg_557.
- 4 Maleylacetoacetate -> 4 Fumarylacetoacetate in the cytosol. Maleylacetoacetate isomerase (EC 5.2.1.2), encoded by SEED_fig_1060_9_peg_564.
- H2O + 4 Fumarylacetoacetate -> Acetoacetate + Fumarate + H+ in the cytosol. Fumarylacetoacetase (EC 3.7.1.2), encoded by SEED_fig_1060_9_peg_558.
- 2-Hydroxyhepta-2-4-dienedioate <-> 2-Oxohept-3-ene-1,7-dioate in the cytosol. 2-hydroxyhepta-2,4-diene-1,7-dioate isomerase, encoded by SEED_fig_1060_9_peg_215 or SEED_fig_1060_9_peg_2309.
- H2O + 2-Oxohept-3-ene-1,7-dioate -> 2,4-Dihydroxyhept-2-enedioate in the cytosol. 2-oxo-hept-3-ene-1,7-dioate hydratase (EC 4.2.1.-), encoded by SEED_fig_1060_9_peg_1541 or SEED_fig_1060_9_peg_3217.